One subsystem of iCN718 strain model 470.2931, a genome-scale metabolic model of Acinetobacter baumannii strain 470.2931: 18 reactions and 28 genes.

1. ATP phosphoribosyltransferase, EC 2.4.2.17
   ATP C10H12N5O13P3 + 5-Phospho-alpha-D-ribose 1-diphosphate => Diphosphate + 1-(5-Phosphoribosyl)-ATP  (cytosol)
   Genes: ABAYE2593 or ABAYE3132

2. Phosphoribosyl-ATP pyrophosphatase, EC 3.6.1.31
   H2O + 1-(5-Phosphoribosyl)-ATP => H+ + Diphosphate + 1-(5-Phosphoribosyl)-AMP  (cytosol)
   Genes: ABAYE3428

3. Phosphoribosyl-AMP cyclohydrolase, EC 3.5.4.19
   H2O + 1-(5-Phosphoribosyl)-AMP => 1-(5-Phosphoribosyl)-5-[(5-phosphoribosylamino)methylideneamino]imidazole-4-carboxamide  (cytosol)
   Genes: ABAYE3428

4. 1-(5-phosphoribosyl)-5-[(5-phosphoribosylamino)methylideneamino)imidazole-4-carboxamide isomerase, EC 5.3.1.16
   1-(5-Phosphoribosyl)-5-[(5-phosphoribosylamino)methylideneamino]imidazole-4-carboxamide => 5-[(5-phospho-1-deoxyribulos-1-ylamino)methylideneamino]-1-(5-phosphoribosyl)imidazole-4-carboxamide  (cytosol)
   Genes: ABAYE0250

5. Imidazole-glycerol-3-phosphate synthase, EC 2.4.2.-, 4.1.3.-, 4.3.2.
   L-Glutamine + 5-[(5-phospho-1-deoxyribulos-1-ylamino)methylideneamino]-1-(5-phosphoribosyl)imidazole-4-carboxamide => 5-Amino-1-(5-Phospho-D-ribosyl)imidazole-4-carboxamide + D-erythro-1-(Imidazol-4-yl)glycerol 3-phosphate + L-Glutamate + H+  (cytosol)
   Genes: ABAYE0243 or ABAYE0253

6. Imidazoleglycerol-phosphate dehydratase, EC 4.2.1.19
   D-erythro-1-(Imidazol-4-yl)glycerol 3-phosphate => H2O + 3-(Imidazol-4-yl)-2-oxopropyl phosphate  (cytosol)
   Genes: ABAYE0254

7. Histidinol-phosphate transaminase, EC 2.6.1.9
   L-Glutamate + 3-(Imidazol-4-yl)-2-oxopropyl phosphate => 2-Oxoglutarate + L-Histidinol phosphate  (cytosol)
   Genes: ABAYE3130

8. Histidinol-phosphatase, EC 3.1.3.15
   H2O + L-Histidinol phosphate => L-Histidinol + Phosphate  (cytosol)

9. Histidinol dehydrogenase, EC 1.1.1.23
   H2O + L-Histidinol + 2 NAD+ => 3 H+ + L-Histidine + 2 NADH  (cytosol)
   Genes: ABAYE3131

10. HnRNP arginine N methyltransferase, EC 2.1.1.-
   S-Adenosyl-L-methionine + L-Histidine => N pai Methyl L histidine C7H11N3O2 + S-Adenosyl-L-homocysteine + H+  (cytosol)
   Genes: ABAYE0624 or ABAYE2481 or ABAYE2566 or ABAYE2771 or ABAYE2871

11. Histidyl-tRNA synthetase, EC 6.1.1.21
   ATP C10H12N5O13P3 + L-Histidine + TRNA(His) => AMP C10H12N5O7P + L-Histidyl-tRNA(His) + Diphosphate  (cytosol)
   Genes: ABAYE3262

12. Histidase r, EC 4.3.1.3
   L-Histidine => Ammonium + Urocanate  (cytosol)
   Genes: ABAYE0076

13. Urocanase, EC 4.2.1.49
   H2O + Urocanate => 4-Imidazolone-5-propanoate  (cytosol)
   Genes: ABAYE0075

14. Imidazolonepropionase, EC 3.5.2, 3.5.2.7
   4-Imidazolone-5-propanoate + H2O => N-Formimidoyl-L-glutamate + H+  (cytosol)
   Genes: ABAYE0078

15. Formimidoylglutamase, EC 3.5.3.8
   N-Formimidoyl-L-glutamate + H2O + H+ => Formamide + L-Glutamate  (cytosol)
   Genes: ABAYE0079

16. Histidine decarboxylase, EC 4.1.1.22, 4.1.1.28
   2 H+ + L-Histidine <=> CO2 + Histamine extracellular  (cytosol)
   Genes: ABAYE1098

17. Imidazole acetaldeyde dehydrogenase, EC 1.2.1.3
   H2O + Imidazole-4-acetaldehyde + NAD+ => 2 H+ + Imidazole-4-acetate + NADH  (cytosol)
   Genes: ABAYE1028 or ABAYE1460 or ABAYE2333 or ABAYE2837

18. FBFMO
   2 Hydantoin-propionate <=> 2 Imidazole-4-acetate + O2  (cytosol)
   Genes: ABAYE0129 or ABAYE0435 or ABAYE2606 or ABAYE2614

Subsystem: Histidine metabolism